One subsystem of ecModel_batch (SysBioChalmers/EnzymeConstrained_humanModels), a genome-scale metabolic model of Homo sapiens: 45 reactions and 4 genes.

reaction | equation | compartment | EC | gene rule | PMID
HMR 2114 | provitamin D3 → vitamin D3 | cytosol | - | - | -
(No1) | H+ [mitochondria] + NADPH [mitochondria] + O2 [mitochondria] + vitamin D3 [mitochondria] + 0.0038052 prot_Q02318 [extracellular] → calcidiol [mitochondria] + H2O [mitochondria] + NADP+ [mitochondria] | several | - | CYP27A1 | -
(No1) | calcidiol [mitochondria] + H+ [mitochondria] + NADPH [mitochondria] + O2 [mitochondria] + 0.039683 prot_Q07973 [extracellular] → (24R)-24,25-dihydroxycalciol [mitochondria] + H2O [mitochondria] + NADP+ [mitochondria] | several | - | CYP24A1 | -
(No1) | (24R)-24,25-dihydroxycalciol [mitochondria] + H+ [mitochondria] + NADH [mitochondria] + O2 [mitochondria] + 0.039683 prot_Q07973 [extracellular] → calcitetrol [mitochondria] + H2O [mitochondria] + NAD+ [mitochondria] | several | - | CYP24A1 | -
(arm) | calcitetrol + NADPH + O2 → pmet_HMR_2143 | mitochondria | - | COQ6 or CYP4V2 | -
(No1) | 1.177e-05 prot_Q9Y2Z9 [extracellular] + pmet_HMR_2143 [mitochondria] → 24-oxo-1alpha,25-dihydroxyvitamin D3 [mitochondria] + H+ [mitochondria] + H2O [mitochondria] + NADP+ [mitochondria] | several | - | COQ6 | -
(arm) | 24-oxo-1alpha,25-dihydroxyvitamin D3 + H+ + NADPH + O2 → pmet_HMR_2145 | mitochondria | - | COQ6 or CYP4V2 | -
(No1) | 1.177e-05 prot_Q9Y2Z9 [extracellular] + pmet_HMR_2145 [mitochondria] → 24-oxo-1alpha,23,25-trihydroxyvitamin D3 [mitochondria] + H2O [mitochondria] + NADP+ [mitochondria] | several | - | COQ6 | -
(No2) | 1.177e-05 prot_Q6ZWL3 [extracellular] + pmet_HMR_2145 [mitochondria] → 24-oxo-1alpha,23,25-trihydroxyvitamin D3 [mitochondria] + H2O [mitochondria] + NADP+ [mitochondria] | several | - | CYP4V2 | -
(No2) | 1.177e-05 prot_Q6ZWL3 [extracellular] + pmet_HMR_2143 [mitochondria] → 24-oxo-1alpha,25-dihydroxyvitamin D3 [mitochondria] + H+ [mitochondria] + H2O [mitochondria] + NADP+ [mitochondria] | several | - | CYP4V2 | -
(reversible) (arm) | calcidiol + H+ + NADPH + O2 → pmet_HMR_2130_REV | mitochondria | - | COQ6 or CYP4V2 | -
(reversible) (No1) | 1.177e-05 prot_Q9Y2Z9 [extracellular] + pmet_HMR_2130_REV [mitochondria] → 23s,25-dihydroxyvitamin D3 [mitochondria] + H2O [mitochondria] + NADP+ [mitochondria] | several | - | COQ6 | -
(arm) | 23s,25-dihydroxyvitamin D3 + H2O + NADP+ → pmet_HMR_2130 | mitochondria | - | COQ6 or CYP4V2 | -
(No1) | 6.5669e-06 prot_Q9Y2Z9 [extracellular] + pmet_HMR_2130 [mitochondria] → calcidiol [mitochondria] + H+ [mitochondria] + NADPH [mitochondria] + O2 [mitochondria] | several | - | COQ6 | -
(No2) | 6.5669e-06 prot_Q6ZWL3 [extracellular] + pmet_HMR_2130 [mitochondria] → calcidiol [mitochondria] + H+ [mitochondria] + NADPH [mitochondria] + O2 [mitochondria] | several | - | CYP4V2 | -
(arm) | 23s,25-dihydroxyvitamin D3 + H+ + NADH + O2 → pmet_HMR_2132 | mitochondria | - | COQ6 or CYP4V2 | -
(No1) | 0.00099206 prot_Q9Y2Z9 [extracellular] + pmet_HMR_2132 [mitochondria] → 23S,25,26-trihydroxyvitamin D3 [mitochondria] + H2O [mitochondria] + NAD+ [mitochondria] | several | - | COQ6 | -
(arm) | 23S,25,26-trihydroxyvitamin D3 + O2 → pmet_HMR_2134 | mitochondria | - | COQ6 or CYP4V2 | -
(No1) | 1.7147e-05 prot_Q9Y2Z9 [extracellular] + pmet_HMR_2134 [mitochondria] → 25-hydroxyvitamin D3-26,23-lactol [mitochondria] + H2O2 [mitochondria] | several | - | COQ6 | -
(arm) | 25-hydroxyvitamin D3-26,23-lactol + O2 → pmet_HMR_2136 | mitochondria | - | COQ6 or CYP4V2 | -
(No1) | 1.7147e-05 prot_Q9Y2Z9 [extracellular] + pmet_HMR_2136 [mitochondria] → 25-hydroxyvitamin D3-26,23-lactone [mitochondria] + H2O2 [mitochondria] | several | - | COQ6 | -
(No2) | 1.7147e-05 prot_Q6ZWL3 [extracellular] + pmet_HMR_2136 [mitochondria] → 25-hydroxyvitamin D3-26,23-lactone [mitochondria] + H2O2 [mitochondria] | several | - | CYP4V2 | -
(No2) | 1.7147e-05 prot_Q6ZWL3 [extracellular] + pmet_HMR_2134 [mitochondria] → 25-hydroxyvitamin D3-26,23-lactol [mitochondria] + H2O2 [mitochondria] | several | - | CYP4V2 | -
(No2) | 0.00099206 prot_Q6ZWL3 [extracellular] + pmet_HMR_2132 [mitochondria] → 23S,25,26-trihydroxyvitamin D3 [mitochondria] + H2O [mitochondria] + NAD+ [mitochondria] | several | - | CYP4V2 | -
(reversible) (No2) | 1.177e-05 prot_Q6ZWL3 [extracellular] + pmet_HMR_2130_REV [mitochondria] → 23s,25-dihydroxyvitamin D3 [mitochondria] + H2O [mitochondria] + NADP+ [mitochondria] | several | - | CYP4V2 | -
(arm) | calcidiol + H+ + NADPH + O2 → pmet_HMR_2129 | cytosol | - | COQ6 or CYP4V2 | -
(No1) | 1.177e-05 prot_Q9Y2Z9 [extracellular] + pmet_HMR_2129 [cytosol] → 23s,25-dihydroxyvitamin D3 [cytosol] + H2O [cytosol] + NADP+ [cytosol] | several | - | COQ6 | -
(arm) | 23s,25-dihydroxyvitamin D3 + H+ + NADH + O2 → pmet_HMR_2131 | cytosol | - | COQ6 or CYP4V2 | -
(No1) | 0.00099206 prot_Q9Y2Z9 [extracellular] + pmet_HMR_2131 [cytosol] → 23S,25,26-trihydroxyvitamin D3 [cytosol] + H2O [cytosol] + NAD+ [cytosol] | several | - | COQ6 | -
(arm) | 23S,25,26-trihydroxyvitamin D3 + O2 → pmet_HMR_2133 | cytosol | - | COQ6 or CYP4V2 | -
(No1) | 1.7147e-05 prot_Q9Y2Z9 [extracellular] + pmet_HMR_2133 [cytosol] → 25-hydroxyvitamin D3-26,23-lactol [cytosol] + H2O2 [cytosol] | several | - | COQ6 | -
(arm) | 25-hydroxyvitamin D3-26,23-lactol + O2 → pmet_HMR_2135 | cytosol | - | COQ6 or CYP4V2 | -
(No1) | 1.7147e-05 prot_Q9Y2Z9 [extracellular] + pmet_HMR_2135 [cytosol] → 25-hydroxyvitamin D3-26,23-lactone [cytosol] + H2O2 [cytosol] | several | - | COQ6 | -
(No2) | 1.7147e-05 prot_Q6ZWL3 [extracellular] + pmet_HMR_2135 [cytosol] → 25-hydroxyvitamin D3-26,23-lactone [cytosol] + H2O2 [cytosol] | several | - | CYP4V2 | -
(No2) | 1.7147e-05 prot_Q6ZWL3 [extracellular] + pmet_HMR_2133 [cytosol] → 25-hydroxyvitamin D3-26,23-lactol [cytosol] + H2O2 [cytosol] | several | - | CYP4V2 | -
(No2) | 0.00099206 prot_Q6ZWL3 [extracellular] + pmet_HMR_2131 [cytosol] → 23S,25,26-trihydroxyvitamin D3 [cytosol] + H2O [cytosol] + NAD+ [cytosol] | several | - | CYP4V2 | -
(No2) | 1.177e-05 prot_Q6ZWL3 [extracellular] + pmet_HMR_2129 [cytosol] → 23s,25-dihydroxyvitamin D3 [cytosol] + H2O [cytosol] + NADP+ [cytosol] | several | - | CYP4V2 | -
(No1) | calcidiol [cytosol] + H+ [cytosol] + NADPH [cytosol] + O2 [cytosol] + 0.039683 prot_Q07973 [extracellular] → (24R)-24,25-dihydroxycalciol [cytosol] + H2O [cytosol] + NADP+ [cytosol] | several | - | CYP24A1 | -
(No1) | (24R)-24,25-dihydroxycalciol [cytosol] + H+ [cytosol] + NADH [cytosol] + O2 [cytosol] + 0.039683 prot_Q07973 [extracellular] → calcitetrol [cytosol] + H2O [cytosol] + NAD+ [cytosol] | several | - | CYP24A1 | -
(arm) | calcitetrol + NADPH + O2 → pmet_HMR_2142 | cytosol | - | COQ6 or CYP4V2 | -
(No1) | 1.177e-05 prot_Q9Y2Z9 [extracellular] + pmet_HMR_2142 [cytosol] → 24-oxo-1alpha,25-dihydroxyvitamin D3 [cytosol] + H+ [cytosol] + H2O [cytosol] + NADP+ [cytosol] | several | - | COQ6 | -
(arm) | 24-oxo-1alpha,25-dihydroxyvitamin D3 + H+ + NADPH + O2 → pmet_HMR_2144 | cytosol | - | COQ6 or CYP4V2 | -
(No1) | 1.177e-05 prot_Q9Y2Z9 [extracellular] + pmet_HMR_2144 [cytosol] → 24-oxo-1alpha,23,25-trihydroxyvitamin D3 [cytosol] + H2O [cytosol] + NADP+ [cytosol] | several | - | COQ6 | -
(No2) | 1.177e-05 prot_Q6ZWL3 [extracellular] + pmet_HMR_2144 [cytosol] → 24-oxo-1alpha,23,25-trihydroxyvitamin D3 [cytosol] + H2O [cytosol] + NADP+ [cytosol] | several | - | CYP4V2 | -
(No2) | 1.177e-05 prot_Q6ZWL3 [extracellular] + pmet_HMR_2142 [cytosol] → 24-oxo-1alpha,25-dihydroxyvitamin D3 [cytosol] + H+ [cytosol] + H2O [cytosol] + NADP+ [cytosol] | several | - | CYP4V2 | -

Subsystem: Vitamin D metabolism